AGORA2 Acinetobacter baumannii AB 2007 16 27 01: Glutathione metabolism
Organism: Acinetobacter baumannii AB 2007 16 27 01
7 reactions and 11 genes.

- L-3-Cyanoalanine + L-glutamate + H+ <=> gamma-Glutamyl-beta-cyanoalanine + H2O in the cytosol. (5-Glutamyl)-peptide:amino-acid 5-glutamyltransferase (EC 2.3.2.2), encoded by B750_RS0106915.
- L-3-Cyanoalanine + L-glutamate + 2 H+ => gamma-Glutamyl-3-aminopropiononitrile + CO2 + H2O in the cytosol. (5-Glutamyl)-peptide:amino-acid 5-glutamyltransferase (EC 2.3.2.2), encoded by B750_RS0106915.
- L-cysteinylglycine + H2O => L-cysteine + Glycine in the cytosol. Alanyl Aminopeptidase (Cys-Gly) (EC 3.4.11.1, 3.4.11.2, 3.4.11.23, 3.4.13.-, 3.4.13.18), encoded by (B750_RS0108380 or B750_RS0111330) or B750_RS0119200 or (B750_RS0108835 or B750_RS0107700) or B750_RS0118765.
- ATP + L-cysteine + L-glutamate => ADP + gamma-L-Glutamyl-L-cysteine + H+ + phosphate in the cytosol. Gamma-Glutamylcysteine Synthetase (EC 6.3.2.2), encoded by B750_RS0117375.
- ATP + gamma-L-Glutamyl-L-cysteine + Glycine => ADP + Reduced glutathione + H+ + phosphate in the cytosol. Glutathione Synthetase (EC 6.3.2.3), encoded by B750_RS0117160.
- 2 Reduced glutathione + Hydrogen peroxide => Oxidized glutathione + 2 H2O in the cytosol. Glutathione Peroxidase (EC 1.11.1.9), encoded by B750_RS0101785 or B750_RS0105150.
- L-cysteinylglycine + L-glutamate => Reduced glutathione + H2O in the cytosol. Gamma-glutamyltransferase (EC 2.3.2.2), encoded by B750_RS0106915.

Genes: B750_RS0106915, B750_RS0108380, B750_RS0111330, B750_RS0119200, B750_RS0108835, B750_RS0107700, B750_RS0118765, B750_RS0117375, B750_RS0101785, B750_RS0105150, B750_RS0117160